# Sulfur cycle - Mycolicibacterium psychrotolerans
KEGG pathway mpsc01320
Organism: Mycolicibacterium psychrotolerans (Prokaryotes > Bacteria > Actinomycetota > Mycolicibacterium)
Genes are placed on KEGG's reference pathway by orthology. The organism may not use every step.
Class: Pathway map

[Assimilatory sulfate reduction, sulfate => H2S (module M00176, complete in this genome)]
Step 1: Sulfate => Adenylyl sulfate. ATP + Sulfate <=> Diphosphate + Adenylyl sulfate (R00529, EC 2.7.7.4). Catalysed by bifunctional enzyme CysN/CysC: cysNC (MPSYJ_24470); sulfate adenylyltransferase subunit 2: cysD (MPSYJ_24460).
Step 2: Adenylyl sulfate => 3'-Phosphoadenylyl sulfate. ATP + Adenylyl sulfate <=> ADP + 3'-Phosphoadenylyl sulfate (R00509, EC 2.7.1.25). Catalysed by bifunctional enzyme CysN/CysC: cysNC.
Step 3: 3'-Phosphoadenylyl sulfate => Sulfite. Thioredoxin + 3'-Phosphoadenylyl sulfate <=> Thioredoxin disulfide + Sulfite + Adenosine 3',5'-bisphosphate (R02021, EC 1.8.4.8). Catalysed by phosphoadenosine phosphosulfate reductase: cysH (MPSYJ_29130).
Step 4: Sulfite => Hydrogen sulfide. Hydrogen sulfide + 3 NADP+ + 3 H2O <=> Sulfite + 3 NADPH + 3 H+ (R00858, EC 1.8.1.2). Catalysed by sulfite reductase (NADPH) flavoprotein alpha-component: MPSYJ_31650. Alternatively: Hydrogen sulfide + 6 Oxidized ferredoxin + 3 H2O <=> Sulfite + 6 Reduced ferredoxin + 6 H+ (R00859, EC 1.8.7.1). Catalysed by sulfite reductase (ferredoxin): MPSYJ_29140.

[Further reactions]
- Hydrogen sulfide => L-Cysteine. O-Acetyl-L-serine + Hydrogen sulfide <=> L-Cysteine + Acetate (R00897, EC 2.5.1.47). Catalysed by cysteine synthase: MPSYJ_14700.

[Modules complete in this genome]
- Assimilatory sulfate reduction, sulfate => H2S (M00176)
